One subsystem of Model Exported from COBRA Toolbox (emilpaulitz/PCM), a genome-scale metabolic model of an organism or community that the file does not name: 4 reactions and 9 genes.

1. NAD kinase, EC 2.7.1.23
   Adenosine 5-triphosphate + NAD+ => NADP+ + Adenosine 5-diphosphate + H+, proton  (chloroplast)
   Genes: ATSah_0_1G29890
   Rhea 18629, 18630; KEGG R00104; MetaNetX MNXR101882

2. NADPH:NAD+ oxidoreductase, EC 1.6.1.1, 1.6.1.2, 1.6.1.3
   NAD+ + NADPH <=> NADH + NADP+  (chloroplast)
   Rhea 11692, 11693; KEGG R00112; MetaNetX MNXR101898

3. NADP+ 2'-phosphohydrolase, EC 3.1.3.108
   H2O, water + NADP+ => NAD+ + Orthophosphate  (chloroplast)
   Genes: GRMZM5G839422_T01.CDS or GRMZM2G110063_T01.CDS or GRMZM2G110063_T02.CDS
   Rhea 28050, 28051; KEGG R00118; MetaNetX MNXR101798
   Note: Evidence and GPR from Uniprot or BRENDA

4. ATP:NADH 2'-phosphotransferase, EC 2.7.1.86
   Adenosine 5-triphosphate + NADH => NADPH + Adenosine 5-diphosphate + H+, proton  (chloroplast)
   Genes: Potri.001G256100 or Potri.009G051500 or Potri.T085300 or Potri.011G104400 or Potri.T085900
   Rhea 12260, 12261; KEGG R00105; MetaNetX MNXR106390
   Note: Evidence and GPR from Uniprot or BRENDA

Genes: ATSah_0_1G29890, GRMZM5G839422_T01.CDS, GRMZM2G110063_T01.CDS, GRMZM2G110063_T02.CDS, Potri.001G256100, Potri.009G051500, Potri.T085300, Potri.011G104400, Potri.T085900

Subsystem: MetaCyc:NAD(P)/NADPH interconversion